AGORA2 Escherichia coli KTE66, a genome-scale metabolic model of Escherichia coli KTE66: subsystems with one or two reactions

Zeatin biosynthesis
1. 2-Isopentenyl-diphosphate:ATP delta2-isopentenyltransferase
   ATP + Dimethylallyl diphosphate + H+ <=> Isopentenyladenosine-5-triphosphate + Diphosphate  (cytosol)
   Genes: A1U5_RS04845 or WP_000764731.1
2. 2-Isopentenyl-diphosphate:ADP delta2-isopentenyltransferase
   ADP + Dimethylallyl diphosphate + H+ <=> Isopnetenyladenosine-5-diphosphate + Diphosphate  (cytosol)
   Genes: A1U5_RS04845 or WP_000764731.1

Toluene degradation
1. (3S)-3-Hydroxyacyl-CoA:NAD+ oxidoreductase
   (Hydroxymethylphenyl)succinyl-CoA + NAD+ <=> Benzoylsuccinyl-CoA + H+ + NADH  (cytosol)
   Genes: A1U5_RS14540 or A1U5_RS01545 or A1U5_RS10070
2. 4-Carboxymethyl-4-methylbut-2-en-1,4-olide methylmutase
   4-Methylmuconolactone <=> 3-Methylmuconolactone  (cytosol)
   Genes: WP_001295318.1

Carbon fixation pathways in prokaryotes
1. 3-Hydroxypropionyl-CoA hydro-lyase
   3-hydroxypropanoyl-CoA(4-) <=> H2O + acryloyl-CoA(4-)  (cytosol)
   Genes: (A1U5_RS01545 or A1U5_RS10070) or (WP_001069467.1 or A1U5_RS12840)

Glycine, serine and threonine metabolism
1. 2-Aminobut-2-enoate aminohydrolase (spontaneous)
   2-Aminobut-2-enoate + H2O <=> 2-Oxobutanoate + Ammonium  (cytosol)
   Genes: A1U5_RS12515

Ether lipid metabolism
1. Acyl-CoA:1-O-alk-1-enyl-glycero-3-phosphocholine 2-O-acyltransferase
   Acyl coenzyme A + 1-Alkenylglycerophosphocholine <=> Choline plasmalogen + CoA + H+  (cytosol)
   Genes: WP_001560115.1

Atrazine degradation
1. biuret amidohydrolase
   Biuret + H2O <=> Allophanate + Ammonium  (cytosol)
   Genes: WP_000114984.1 or A1U5_RS04370
2. Biuret amidohydrolase
   Biuret + H2O + H+ <=> CO2 + Ammonium + Urea  (cytosol)
   Genes: WP_000114984.1 or A1U5_RS04370

Transport, extracellular
1. Benzamide diffusion extracellular to periplasm
   Benzamide [extracellular space] <=> Benzamide [periplasm]

C5-branched dibasic acid metabolism
1. (3S)-citryl-CoA oxaloacetate-lyase (acetyl-CoA-forming)
   (3S)-Citryl-CoA <=> Acetyl-CoA + H+ + Oxaloacetate  (cytosol)
   Genes: A1U5_RS16470 or WP_000478684.1

Oxidative phosphorylation
1. Cytochrome c peroxidase, EC 1.11.1.5
   2 Ferrocytochrome C + Hydrogen peroxide + 2 H+ => 2 Ferricytochrome c + 2 H2O  (cytosol)
   Genes: WP_000784821.1
2. Inorganic Diphosphatase, EC 3.6.1.1
   H2O + Diphosphate => H+ + 2 phosphate  (cytosol)
   Genes: A1U5_RS22630 or WP_000055075.1

Steroid metabolism
1. 3alpha,7alpha,24-trihydroxy-5beta-cholestanoyl-CoA oxidoreductase (NAD)
   25(S)-trihydroxycoprostanoyl-CoA + NAD+ <=> 3a,7a-Dihydroxy-5b-24-oxocholestanoyl-CoA + H+ + NADH  (cytosol)
   Genes: A1U5_RS14540 or A1U5_RS10070 or A1U5_RS01545
2. 11-Deoxycorticosterone ketol-isomerase
   11-deoxycorticosterone <=> 20-Hydroxy-3-oxopregn-4-en-21-al  (cytosol)
   Genes: A1U5_RS07535 or WP_000724153.1

Biosynthesis of siderophore group nonribosomal peptides
1. isochorismatase, EC 3.3.2.1
   H2O + Isochorismate => 2,3-Dihydro-2,3-dihydroxybenzoate + Pyruvate  (cytosol)
   Genes: A1U5_RS18795
2. 2,3-dihydro-2,3-dihydroxybenzoate dehydrogenase, EC 1.3.1.28
   2,3-Dihydro-2,3-dihydroxybenzoate + NAD+ <=> 2,3-Dihydroxybenzoate + H+ + NADH  (cytosol)
   Genes: A1U5_RS18790

Polyketide sugar unit biosynthesis
1. CDP-4-dehydro-3,6-dideoxy-D-glucose:NAD+ 3-oxydoreductase
   CDP-4-dehydro-3-6-dideoxy-D-glucose + H2O + NAD+ <=> CDP-4-dehydro-6-deoxy-D-glucose + H+ + NADH  (cytosol)
   Genes: WP_000643332.1
2. CDP-4-dehydro-3,6-dideoxy-D-glucose:NADP+ 3-oxydoreductase
   CDP-4-dehydro-3-6-dideoxy-D-glucose + H2O + NADP+ <=> CDP-4-dehydro-6-deoxy-D-glucose + H+ + NADPH  (cytosol)
   Genes: WP_000643332.1

Nicotine degradation
1. 2,3-Dimethylmalate pyruvate-lyase
   2,3-Dimethylmalate <=> Propionate + Pyruvate  (cytosol)
   Genes: WP_000639989.1
2. Methylitaconate delta2-delta3-isomerase
   Methylitaconate <=> 2,3-Dimethylmaleate  (cytosol)
   Genes: WP_024195848.1_C or WP_024195848.1_A or WP_000715213.1 or WP_024195848.1_B

Diterpenoid biosynthesis
1. (Gibberellin-9),2-oxoglutarate:oxygen oxidoreductase (3beta-hydroxylating)
   2-Oxoglutarate + Gibberellin A9 + O2 <=> CO2 + Gibberellin A4 + Succinate  (cytosol)
   Genes: WP_000004027.1
2. (Gibberellin-20),2-oxoglutarate:oxygen oxidoreductase (3beta-hydroxylating)
   2-Oxoglutarate + Gibberellin 20 + O2 => CO2 + Gibberellin 1 + Succinate  (cytosol)
   Genes: WP_000004027.1

Heparan sulfate degradation
1. B-galactosidase (Lactulose)
   H2O + Lactulose => D-Fructose + D-Galactose  (cytosol)
   Genes: 1182673.3.723_12.peg

tRNA Charging
1. glutamyl-tRNA reductase, EC 1.2.1.70
   L-Glutamyl-tRNA(Glu) + H+ + NADPH => L-Glutamate 1-semialdehyde + NADP+ + tRNA (Glu)  (cytosol)
   Genes: WP_001558992.1 or A1U5_RS15990
2. Glutamyl-tRNA synthetase, EC 6.1.1.17
   ATP + L-glutamate + tRNA (Glu) => AMP + L-Glutamyl-tRNA(Glu) + Diphosphate  (cytosol)
   Genes: A1U5_RS09790

Glycosphingolipid metabolism
1. Beta-Galactosidase, EC 3.2.1.23
   gibberellin A1(1-) + H2O => GA2 + D-Galactose  (cytosol)
   Genes: WP_001558680.1 or A1U5_RS20150

Arachidonic acid metabolism
1. Glutathione Peroxidase, EC 1.11.1.9
   5(S)-HPETE(1-) + 2 Reduced glutathione => 5(S)-HETE + Oxidized glutathione + H2O  (cytosol)
   Genes: WP_001154187.1 or A1U5_RS13545

Bile acid synthesis
1. Propanoyl Coenzyme A C-Acyltransferase cytosolic
   3a,7a-Dihydroxy-5b-24-oxocholestanoyl-CoA + CoA => chenodeoxycholoyl coenzyme a + Propanoyl-CoA  (cytosol)
   Genes: A1U5_RS20160 or WP_001521961.1
2. Alcohol Dehydrogenase Bile Acid Biosynthesis
   NAD+ + 5beta-cholestane-3alpha,7alpha,26-triol <=> H+ + NADH + 3alpha,7alpha-dihydroxy-5beta-cholestan-26-al  (cytosol)
   Genes: WP_001058800.1 or A1U5_RS14575 or WP_000061773.1 or WP_001362455.1 or A1U5_RS02830 or A1U5_RS22450 or A1U5_RS20240 or A1U5_RS15855

Histone phosphorylation
1. [Protein]-L-serine epimerase
   Protein serine <=> [Protein]-D-serine  (cytosol)
   Genes: A1U5_RS00940 or WP_001560234.1
2. ATP:protein-L-histidine N(pi)-phosphotransferase
   ATP + Protein histidine => ADP + H+ + Protein N-pros-phosphohistidine  (cytosol)
   Genes: WP_000095707.1 or A1U5_RS10505 or A1U5_RS05130

Limonene and pinene degradation
1. cis-2-Methyl-5-isopropylhexa-2,5-dienal dehydrogenase
   cis-2-Methyl-5-isopropylhexa-2,5-dienal + H2O + NAD+ <=> cis-2-Methyl-5-isopropylhexa-2,5-dienoic acid + 2 H+ + NADH  (cytosol)
   Genes: WP_001289169.1 or A1U5_RS03635 or WP_000799956.1
2. trans-2-Methyl-5-isopropylhexa-2,5-dienal dehydrogenase
   H2O + NAD+ + trans-2-Methyl-5-isopropylhexa-2,5-dienal <=> 2 H+ + NADH + trans-2-Methyl-5-isopropylhexa-2,5-dienoic acid  (cytosol)
   Genes: A1U5_RS03635 or WP_000799956.1 or WP_001289169.1

Naphthalene degradation
1. Spore photoproduct lyase (EC 4.1.99.-)
   2-Methylnaphthalene + Fumarate => Naphthyl-2-methyl-succinic acid  (cytosol)
   Genes: WP_001076997.1
2. Acetyl-CoA:acetoacetyl-CoA transferase, alpha subunit (EC 2.8.3.8), EC 2.8.3.-
   Naphthyl-2-methyl-succinic acid + Succinyl-CoA <=> Naphthyl-2-methyl-succinyl-CoA + Succinate  (cytosol)
   Genes: A1U5_RS13630 and A1U5_RS13630

D-Arginine and D-ornithine metabolism
1. Ornithine racemase
   Ornithine <=> D-ornithinium(1+)  (cytosol)
   Genes: A1U5_RS10070 or A1U5_RS01545

Cyanoamino acid metabolism
1. (Z)-phenylacetaldehyde-oxime hydro-lyase
   (Z)-Phenylacetaldehyde oxime <=> Benzyl cyanide + H2O  (cytosol)
   Genes: A1U5_RS16125 or WP_001558979.1 or A1U5_RS00470 or WP_001147321.1

CoA catabolism
1. (R)-Pantetheine Amidohydrolase, EC 3.5.1.92
   H2O + pantetheine => cysteaminium + (R)-Pantothenate  (cytosol)
   Genes: WP_001559213.1 or A1U5_RS13385
2. ATP:Pantothenate 4-Phosphotransferase, EC 2.7.1.33
   N-[(R)-pantothenoyl]-L-cysteinate + ATP <=> N-((R)-4-Phosphopantothenoyl)-L-cysteine + ADP + H+  (cytosol)
   Genes: A1U5_RS00900

Lipoate metabolism
1. RE1944, EC 2.3.1.65
   ATP + Lipoate <=> lipoyl-AMP(1-) + Diphosphate  (cytosol)
   Genes: A1U5_RS22000 or A1U5_RS22005

Isoquinoline alkaloid biosynthesis
1. (R)-reticuline:NADP+ oxidoreductase
   1,2-Dehydroreticulinium + NADPH <=> NADP+ + (R)-Reticuline  (cytosol)
   Genes: A1U5_RS03255
2. S-Adenosyl-L-methionine:unsaturated-phospholipid methyltransferase
   S-Adenosyl-L-methionine + Phospholipid olefinic fatty acid <=> S-Adenosyl-L-homocysteine + H+ + Phospholipid methylene fatty acid  (cytosol)
   Genes: A1U5_RS01600

Carbon fixation in photosynthetic organisms
1. Sedoheptulose 1,7-bisphosphate 1-phosphohydrolase
   H2O + Sedoheptulose 1,7-bisphosphate => phosphate + Sedoheptulose 7-phosphate  (cytosol)
   Genes: A1U5_RS11825

Selenoamino acid metabolism
1. Selenophosphate Synthase, EC 2.7.9.3
   ATP + H2O + Selenide => AMP + phosphate + Selenophosphate  (cytosol)
   Genes: A1U5_RS13285 or WP_000371928.1